urea cycle in Lactiplantibacillus plantarum WCFS1
Subsystem of LPL_RA11 (Devlin-Moyer/macaw), a genome-scale metabolic model of Lactiplantibacillus plantarum WCFS1. It holds 3 reactions and 3 genes.

- carbamoyl phosphate + L-ornithine ⇌ L-citrulline + H+ + phosphate in the system. ornithine carbamoyltransferase;ornithine carbamoyltransferase, catabolic;L-ornithine carbamoyltransferase (EC 2.1.3.3), encoded by lp_0532.
- ATP + L-aspartate + L-citrulline → AMP + L-arginino-succinate + diphosphate + H+ in the system. argininosuccinate synthase;arginosuccinate synthetase (EC 6.3.4.5), encoded by lp_0775.
- L-arginino-succinate ⇌ L-arginine + fumarate in the system. argininosuccinate lyase;argininosuccinase (EC 4.3.2.1), encoded by lp_0776.

Genes: lp_0776, lp_0532, lp_0775